One subsystem of BF (cumbof/muODE), a genome-scale metabolic model of an organism or community that the file does not name: 6 reactions and 6 genes.

reaction | equation | compartment | EC | gene rule | PMID
Glycolate:NAD+ oxidoreductase | NAD + Glycolate -> H+ + Glyoxalate + NADH | cytosol | 1.1.1.29 | CR626927_1_1855 | -
D-Glycerate:NAD+ 2-oxidoreductase | NAD + Glycerate <-> H+ + NADH + Hydroxypyruvate | cytosol | 1.1.1.81 | CR626927_1_1855 | -
2-Phospho-D-glycerate 2,3-phosphomutase | 2-Phospho-D-glycerate <-> 3-Phosphoglycerate | cytosol | 5.4.2.12 | CR626927_1_230 or CR626927_1_3022 or CR626927_1_532 | -
5,10-Methylenetetrahydrofolate:glycine hydroxymethyltransferase | H2O + Glycine + 5-10-Methylenetetrahydrofolate <-> L-Serine + Tetrahydrofolate | cytosol | 2.1.2.1 | CR626927_1_2168 | -
5,10-methylenetetrahydromethanopterin:glycine hydroxymethyltransferase | L-Serine + H4MPT -> H2O + Glycine + 5,10-Methylenetetrahydromethanopterin | cytosol | 2.1.2.1 | CR626927_1_2168 | - Closed in the default model.
glycine synthase | NAD + Glycine + Tetrahydrofolate -> CO2 + NADH + NH3 + 5-10-Methylenetetrahydrofolate | cytosol | 1.4.4.2 | CR626927_1_1988 | -

Subsystem: photorespiration II